AGORA 1.03 Staphylococcus cohnii hu-01, a genome-scale metabolic model of Staphylococcus cohnii hu-01: subsystems with one or two reactions

1. Salicylate hydroxylase (EC 1.14.13.1)
   1-Hydroxy-2-naphthoate + 2 H+ + NADH + O2 <-> 1,2-Naphthalenediol + CO2 + H2O + NAD+  (cytosol)
   Genes: g.213837.CDS.3970
2. salicylate,NADH:oxygen oxidoreductase (1-hydroxylating, decarboxylating)
   H+ + NADH + O2 + Salicylic acid, o-Hydroxybenzoic acid <-> Catechol + CO2 + H2O + NAD+  (cytosol)
   Genes: g.213837.CDS.3970
Subsystem: Polycyclic aromatic hydrocarbon degradation

1. 4-oxalocrotonate tautomerase
   2-Hydroxymuconate <-> 4-Oxalocrotonate  (cytosol)
   Genes: g.213837.CDS.3771 or g.213837.CDS.1709
2. 4-carboxymuconolactone decarboxylase, EC 4.1.1.44
   2-Carboxy-2,5-dihydro-5-oxofuran-2-acetate + H+ -> 5-Oxo-4,5-dihydrofuran-2-acetate + CO2  (cytosol)
   Genes: g.213837.CDS.1874
Subsystem: Benzoate degradation

1. 2 aminoethylphosphonate pyruvate transaminase
   (2-Aminoethyl)phosphonate + pyruvate -> L-alanine + Phosphonoacetaldehyde  (cytosol)
   Genes: g.213837.CDS.3397
Subsystem: Phosphonate and phosphinate metabolism

1. Glucose-1-Phosphate Thymidylyltransferase, EC 2.7.7.24
   dTTP + D-Glucose 1-phosphate + H+ -> dTDP-glucose(2-) + Diphosphate  (cytosol)
   Genes: g.213837.CDS.2969
2. DTDPglucose 4, 6-Dehydratase, EC 4.2.1.46
   dTDP-glucose(2-) -> dTDP-4-dehydro-6-deoxy-alpha-D-glucose(2-) + H2O  (cytosol)
   Genes: g.213837.CDS.3229 or g.213837.CDS.329 or g.213837.CDS.2558
Subsystem: Nucleotide sugar metabolism

1. glutamyl-tRNA reductase, EC 1.2.1.70
   L-Glutamyl-tRNA(Glu) + H+ + NADPH -> L-Glutamate 1-semialdehyde + NADP+ + tRNA (Glu)  (cytosol)
   Genes: g.213837.CDS.5567
2. Glutamyl-tRNA synthetase, EC 6.1.1, 6.1.1.17, 6.1.1.24
   ATP + L-glutamate(1-) + tRNA (Glu) -> AMP + L-Glutamyl-tRNA(Glu) + Diphosphate  (cytosol)
   Genes: g.213837.CDS.1348
Subsystem: tRNA Charging

1. isochorismatase, EC 3.3.2.1
   H2O + Isochorismate -> 2,3-Dihydro-2,3-dihydroxybenzoate + pyruvate  (cytosol)
   Genes: g.213837.CDS.4896 or g.213837.CDS.4097 or g.213837.CDS.3260 or g.213837.CDS.768 or g.213837.CDS.2780 or g.213837.CDS.1501 or g.213837.CDS.1082
2. Isochorismate pyruvate-lyase (salicylate-forming)
   Isochorismate -> pyruvate + Salicylic acid, o-Hydroxybenzoic acid  (cytosol)
   Genes: g.213837.CDS.3845
Subsystem: Biosynthesis of siderophore group nonribosomal peptides

1. Isopentenyl-Diphosphate D-Isomerase, EC 5.3.3.2
   Isopentenyl diphosphate <-> Dimethylallyl diphosphate  (cytosol)
   Genes: g.213837.CDS.3498
Subsystem: Squalene and cholesterol synthesis

1. 3-Sulfoalanine Carboxy-Lyase, EC 4.1.1.15, 4.1.1.29
   L-cysteate(1-) + H+ -> CO2 + Taurine  (cytosol)
   Genes: g.213837.CDS.5111 or g.213837.CDS.5049 or g.213837.CDS.578
Subsystem: Taurine and hypotaurine metabolism

1. Sialidase, Cytosol (Neu2)
   GT1b + H2O -> N-acetylneuraminate + GD1b  (cytosol)
   Genes: g.213837.CDS.1331
Subsystem: O-Glycan degradation

1. phosphonoacetaldehyde hydrolase
   H2O + Phosphonoacetaldehyde -> acetaldehyde + phosphate  (cytosol)
   Genes: g.213837.CDS.3358
Subsystem: Aminophosphonate metabolism

1. Retinol Dehydrogenase (All-Trans), EC 1.1.1.1, 1.1.1.105
   NAD+ + All-trans-Retinol <-> H+ + NADH + All-trans-Retinal  (cytosol)
   Genes: g.213837.CDS.4605 or g.213837.CDS.1071 or g.213837.CDS.849 or g.213837.CDS.1565
Subsystem: Vitamin A metabolism

1. Palmitoyl Coenzyme A Hydrolase
   choloyl-CoA(4-) + H2O -> Cholate + CoA + H+  (cytosol)
   Genes: g.213837.CDS.1373
2. Alcohol Dehydrogenase Bile Acid Biosynthesis
   NAD+ + 5beta-cholestane-3alpha,7alpha,26-triol <-> H+ + NADH + 3alpha,7alpha-dihydroxy-5beta-cholestan-26-al  (cytosol)
   Genes: g.213837.CDS.1565 or g.213837.CDS.849 or g.213837.CDS.1071 or g.213837.CDS.4605
Subsystem: Bile acid synthesis

1. RE1944, EC 2.7.7.63, 6.3.1.20
   ATP + Lipoate <-> lipoyl-AMP(1-) + Diphosphate  (cytosol)
   Genes: g.213837.CDS.2447 or g.213837.CDS.3696
Subsystem: Lipoate metabolism

1. Sedoheptulose 1,7-bisphosphate 1-phosphohydrolase
   H2O + Sedoheptulose 1,7-bisphosphate -> phosphate + Sedoheptulose 7-phosphate  (cytosol)
   Genes: g.213837.CDS.4283
Subsystem: Carbon fixation in photosynthetic organisms

1. Se-Adenosylselenohomocysteine Hydrolase, EC 3.3.1.1
   H2O + Se-Adenosylselenohomocysteine -> Adenosine + Selenohomocysteine  (cytosol)
   Genes: g.213837.CDS.1082 or g.213837.CDS.1501 or g.213837.CDS.2780 or g.213837.CDS.768 or g.213837.CDS.3260 or g.213837.CDS.4097 or g.213837.CDS.4896
2. Selanocystathionine Beta-Synthase, EC 4.2.1.22
   Selenohomocysteine + L-serine -> H2O + Selenocystathionine  (cytosol)
   Genes: g.213837.CDS.376
Subsystem: Selenoamino acid metabolism

1. sucrose hydrolyzing enzyme, EC 2.4.1.10, 2.4.1.4, 2.4.1.9
   H2O + Sucrose -> D-Fructose + D-glucose  (cytosol)
   Genes: g.213837.CDS.3270
Subsystem: Plant polysaccharide degradation

1. Peptide-methionine thioredoxin-disulfide S-oxidoreductase
   H2O + Peptide-L-methionine + Oxidized thioredoxin <-> Peptide-L-methionine (R)-S-oxide + Reduced thioredoxin  (cytosol)
   Genes: g.213837.CDS.5442
Subsystem: Others